AGORA2 Salmonella enterica subsp enterica serovar Agona str 71 E 05: Drug metabolism
Organism: Salmonella enterica subsp enterica serovar Agona str 71 E 05
11 reactions and 2 genes.

1. 5-aminosalicylic acid acetylation (AC5ASAc)
   5-Aminosalicylic Acid (Mesalamine) + Acetyl-CoA -> N-Acetyl-5-Aminosalicylic Acid + CoA  (cytosol)
   Genes: 1265635.3.2756_48.peg

2. Chloramphenicol Microbiota nitroreduction, periplasmatic (CAP_NRepp)
   Chloramphenicol [periplasm] + H+ [cytosol] + NADPH [cytosol] <-> H2O [cytosol] + NADP+ [cytosol] + Nitrosochloramphenicol [periplasm]

3. Cytochrome Cbb3 oxidase (Ubiquinol), periplasmatic (CCOuqpp)
   4 H+ [cytosol] + 0.5 O2 [cytosol] + Ubiquinol-8 [cytosol] -> H2O [cytosol] + 4 H+ [periplasm] + Ubiquinone-8 [cytosol]

4. Clonazepam Microbiota nitroreduction, periplasmatic (CZP_NRepp)
   Clonazepam [periplasm] + 3 H+ [cytosol] + 3 NADPH [cytosol] <-> 7-Aminoclonazepam [periplasm] + 2 H2O [cytosol] + 3 NADP+ [cytosol]

5. Cytosine Deaminase (5-Fluorocytosine) (FCSND)
   5-Fluorocytosine + H2O + H+ -> 5-Fluorouracil + Ammonium  (cytosol)
   Genes: 1265635.3.1814.peg

6. H+/K+ Gastric/Non-Gastric P-ATPase And ABC ATPase, periplasmatic (HKtpp), EC 3.6.3.10, 3.6.3.12
   ATP [cytosol] + H2O [cytosol] + potassium [periplasm] -> ADP [cytosol] + H+ [periplasm] + potassium [cytosol] + phosphate [cytosol]

7. 5-aminosalicylic acid acetylation (ISNZDAc)
   Acetyl-CoA + Isoniazid <-> N-Acetylisoniazid + CoA  (cytosol)
   Genes: 1265635.3.2756_48.peg

8. Nitrazepam Microbiota nitroreduction, periplasmatic (NZP_NRepp)
   3 H+ [periplasm] + 3 NADPH [cytosol] + Nitrazepam, Benzalin, Neozepam [periplasm] <-> 7-Amino Nitrozepam [periplasm] + 2 H2O [periplasm] + 3 NADP+ [cytosol]

9. Selenate reductase (2-demethylmenaquinone), periplasmatic (SELRdmqpp)
   2-Demethylmenaquinol 8 [cytosol] + selenate [periplasm] -> 2-Demethylmenaquinone 8 [cytosol] + H2O [periplasm] + selenite [periplasm]

10. Selenate reductase (Menaquinol), periplasmatic (SELRmqpp)
   Menaquinol 8 [cytosol] + selenate [periplasm] -> H2O [periplasm] + Menaquinone 8 [cytosol] + selenite [periplasm]

11. NAD(P) transhydrogenase, periplasmatic (THD2pp), EC 1.6.1.1
   2 H+ [periplasm] + NADH [cytosol] + NADP+ [cytosol] -> 2 H+ [cytosol] + NAD+ [cytosol] + NADPH [cytosol]